Reactions with no subsystem in Mycobacterium tuberculosis H37Rv (part 2 of 6)
Subsystem of model_updatedBiggDatabase (BioSystemsUM/bit-analysis), a genome-scale metabolic model of Mycobacterium tuberculosis H37Rv. It holds 845 reactions and 493 genes.

126. hg2 c+nadph c⇌h c+nadp c+hg0 c
   nadph c Nicotinamide adenine dinucleotide phosphate - reduced + hg2 c Mercury charged 2 Hg <=> h c H+ + nadp c Nicotinamide adenine dinucleotide phosphate + hg0 c Mercury (uncharged)  (cytosol)
   Genes: sthA or lpdA or Rv0794c or mtr or lpdC

127. atp c+h c+mpt c→mptamp c+ppi c, EC 2.7.7.75
   mpt c Molybdopterin + h c H+ + atp c ATP C10H12N5O13P3 => mptamp c Adenylated molybdopterin + ppi c Diphosphate  (cytosol)
   Genes: mog

128. moco c+mptamp c→amp c+bmoco c+cu2 c
   mptamp c Adenylated molybdopterin + moco c Molybdenum cofactor => amp c AMP C10H12N5O7P + cu2 c Copper + bmoco c Bis-molybdenum cofactor  (cytosol)
   Genes: moeA2 or moeA1

129. 2.0h c+mobd c+mptamp c→amp c+cu2 c+h2o c+moco c
   mptamp c Adenylated molybdopterin + 2 h c H+ + mobd c Molybdate => amp c AMP C10H12N5O7P + moco c Molybdenum cofactor + cu2 c Copper + h2o c H2O H2O  (cytosol)
   Genes: moeA2 or moeA1

130. mptamp c+wco c→amp c+bwco c+cu2 c
   mptamp c Adenylated molybdopterin + wco c Tungsten binding cofactor => amp c AMP C10H12N5O7P + cu2 c Copper + bwco c Tungsten bispterin cofactor  (cytosol)
   Genes: moeA2 or moeA1

131. 2.0h c+mptamp c+tungs c→amp c+cu2 c+h2o c+wco c
   mptamp c Adenylated molybdopterin + 2 h c H+ + tungs c Tungstate => amp c AMP C10H12N5O7P + cu2 c Copper + wco c Tungsten binding cofactor + h2o c H2O H2O  (cytosol)
   Genes: moeA2 or moeA1

132. 4.0h c+h2o c+nadph c+co2 p+pq u→hco3 c+nadp c+pqh2 u+4.0h l
   4 h c H+ [cytosol] + nadph c Nicotinamide adenine dinucleotide phosphate - reduced [cytosol] + h2o c H2O H2O [cytosol] + co2 p CO2 CO2 [periplasm] + pq u Plastoquinone [thylakoid] => nadp c Nicotinamide adenine dinucleotide phosphate [cytosol] + 4 h l H+ [lysosome] + pqh2 u Plastoquinol [thylakoid] + hco3 c Bicarbonate [cytosol]

133. atp c+hco3 c+pyr c→adp c+h c+oaa c+pi c, EC 6.4.1.1
   pyr c Pyruvate + atp c ATP C10H12N5O13P3 + hco3 c Bicarbonate => pi c Phosphate + adp c ADP C10H12N5O10P2 + h c H+ + oaa c Oxaloacetate  (cytosol)
   Genes: pca

134. h c+malACP c+ocACP c→3odecACP c+ACP c+co2 c, EC 2.3.1.86
   ocACP c Octanoyl-ACP (n-C8:0ACP) + h c H+ + malACP c Malonyl-[acyl-carrier protein] => co2 c CO2 CO2 + ACP c Acyl carrier protein + 3odecACP c 3-Oxodecanoyl-[acyl-carrier protein]  (cytosol)
   Genes: kasA or kasB or mbtC or pks3 or pks15 or fabH

135. 3odecACP c+h c+nadph c⇌3hdecACP c+nadp c, EC 1.1.1.100, 2.3.1.86, 2.3.1.85
   h c H+ + nadph c Nicotinamide adenine dinucleotide phosphate - reduced + 3odecACP c 3-Oxodecanoyl-[acyl-carrier protein] <=> nadp c Nicotinamide adenine dinucleotide phosphate + 3hdecACP c (R)-3-Hydroxydecanoyl-[acyl-carrier protein]  (cytosol)
   Genes: Rv0765c or Rv2857c or Rv3085 or Rv0945 or Rv0927c or Rv3530c or Rv2766c or Rv0484c or Rv1941 or Rv2509 or Rv3174 or Rv3559c or Rv1245c or Rv3502c or fabG1 or Rv1544 or Rv0687 or Rv0769 or Rv1714 or Rv2129c or Rv1144 or fabG2 or Rv1928c or Rv1865c or Rv3548c or Rv1050 or Rv3549c or Rv0148 or Rv2750 or fabG3

136. h c+nadph c+sucsal c⇌ghb c+nadp c
   sucsal c Succinic semialdehyde + h c H+ + nadph c Nicotinamide adenine dinucleotide phosphate - reduced <=> ghb c Gamma-hydroxybutyrate + nadp c Nicotinamide adenine dinucleotide phosphate  (cytosol)
   Genes: mmsB or Rv0770

137. 2.0h c+nadph c+1p3h5c c⇌nadp c+4hpro LT c, EC 1.5.1.2, 1.5.1.12
   2 h c H+ + nadph c Nicotinamide adenine dinucleotide phosphate - reduced + 1p3h5c c L 1 Pyrroline 3 hydroxy 5 carboxylate C5H6NO3 <=> 4hpro LT c Trans 4 Hydroxy L proline C5H9NO3 + nadp c Nicotinamide adenine dinucleotide phosphate  (cytosol)
   Genes: proC

138. aacoa c+h c+nadph c⇌nadp c+3hbcoa R c, EC 1.1.1.36
   h c H+ + nadph c Nicotinamide adenine dinucleotide phosphate - reduced + aacoa c Acetoacetyl-CoA <=> 3hbcoa R c (R)-3-Hydroxybutyryl-CoA + nadp c Nicotinamide adenine dinucleotide phosphate  (cytosol)
   Genes: Rv2857c or fabG1 or Rv0927c or Rv2766c or Rv0769 or Rv1714 or Rv1144 or fabG2 or Rv1941 or Rv1928c or Rv3559c or Rv3549c or Rv0148 or Rv2750 or fabG3

139. dhna c+nadp c+phdp c→co2 c+nadph c+ppi c+dmtphllqne c
   nadp c Nicotinamide adenine dinucleotide phosphate + phdp c Phytyl diphosphate + dhna c 1,4-Dihydroxy-2-naphthoate => nadph c Nicotinamide adenine dinucleotide phosphate - reduced + co2 c CO2 CO2 + dmtphllqne c Demethylphylloquinone + ppi c Diphosphate  (cytosol)

140. amet c+dmtphllqne c→ahcys c+h c+phllqne c, EC 2.1.1.163
   dmtphllqne c Demethylphylloquinone + amet c S-Adenosyl-L-methionine => ahcys c S-Adenosyl-L-homocysteine + h c H+ + phllqne c Phylloquinone  (cytosol)
   Genes: menH

141. ahcys c+h2o c⇌adn c+hcys L c, EC 3.3.1.1
   ahcys c S-Adenosyl-L-homocysteine + h2o c H2O H2O <=> hcys L c L-Homocysteine + adn c Adenosine  (cytosol)
   Genes: sahH

142. adn c+atp c→adp c+amp c+h c, EC 2.7.1.20, 2.7.1.74
   adn c Adenosine + atp c ATP C10H12N5O13P3 => amp c AMP C10H12N5O7P + adp c ADP C10H12N5O10P2 + h c H+  (cytosol)

143. 2.0h c+2.0no c+2.0rdxr c→h2o c+n2o c+2.0rdxo c
   2 h c H+ + 2 rdxr c Rubredoxin reduced + 2 no c Nitric oxide => 2 rdxo c Rubredoxin oxidized + h2o c H2O H2O + n2o c Nitrous oxide  (cytosol)

144. nadh c+2.0rdxo c→h c+nad c+2.0rdxr c
   nadh c Nicotinamide adenine dinucleotide - reduced + 2 rdxo c Rubredoxin oxidized => h c H+ + 2 rdxr c Rubredoxin reduced + nad c Nicotinamide adenine dinucleotide  (cytosol)

145. h c+5.0ipdp c+ggdp c→5.0ppi c+npdp c
   h c H+ + ggdp c Geranylgeranyl diphosphate C20H33O7P2 + 5 ipdp c Isopentenyl diphosphate => npdp c All-trans-Nonaprenyl diphosphate + 5 ppi c Diphosphate  (cytosol)
   Genes: grcC2 or grcC1

146. 3.0h c+2.0nadph c+preq0 c→2.0nadp c+preq1 c, EC 1.7.1.13
   3 h c H+ + 2 nadph c Nicotinamide adenine dinucleotide phosphate - reduced + preq0 c 7-cyano-7-carbaguanine => 2 nadp c Nicotinamide adenine dinucleotide phosphate + preq1 c 7-aminomethyl-7-deazaguanine  (cytosol)
   Genes: Rv0695

147. 3omrsACP c+h c+nadph c⇌3hmrsACP c+nadp c, EC 1.1.1.100, 2.3.1.86, 2.3.1.85
   h c H+ + nadph c Nicotinamide adenine dinucleotide phosphate - reduced + 3omrsACP c 3-Oxotetradecanoyl-[acyl-carrier protein] <=> nadp c Nicotinamide adenine dinucleotide phosphate + 3hmrsACP c (R)-3-Hydroxytetradecanoyl-[acyl-carrier protein]  (cytosol)
   Genes: Rv0765c or Rv2857c or Rv3085 or Rv0945 or Rv0927c or Rv3530c or Rv2766c or Rv0484c or Rv1941 or Rv2509 or Rv3174 or Rv3559c or Rv1245c or Rv3502c or fabG1 or Rv1544 or Rv0687 or Rv0769 or Rv1714 or Rv2129c or Rv1144 or fabG2 or Rv1928c or Rv1865c or Rv3548c or Rv1050 or Rv3549c or Rv0148 or Rv2750 or fabG3

148. h2o c+nadp c+sucsal c→2.0h c+nadph c+succ c, EC 1.2.1.79, 1.2.1.16
   sucsal c Succinic semialdehyde + nadp c Nicotinamide adenine dinucleotide phosphate + h2o c H2O H2O => 2 h c H+ + nadph c Nicotinamide adenine dinucleotide phosphate - reduced + succ c Succinate  (cytosol)
   Genes: mmsA or pcd or Rv0458 or Rv0223c or aldA or gabD2 or Rv0147 or gabD1 or aldC

149. air c+amet c⇌4ampm c+dad 5 c+for c+2.0h c+met L c+co c
   air c 5-amino-1-(5-phospho-D-ribosyl)imidazole + amet c S-Adenosyl-L-methionine <=> co c Carbon monoxide + for c Formate + 2 h c H+ + met L c L-Methionine + 4ampm c 4-Amino-2-methyl-5-phosphomethylpyrimidine + dad 5 c 5'-Deoxyadenosine  (cytosol)
   Genes: thiC

150. 4ampm c+atp c→2mahmp c+adp c, EC 2.7.4.7
   4ampm c 4-Amino-2-methyl-5-phosphomethylpyrimidine + atp c ATP C10H12N5O13P3 => adp c ADP C10H12N5O10P2 + 2mahmp c 2-Methyl-4-amino-5-hydroxymethylpyrimidine diphosphate  (cytosol)
   Genes: thiD

151. dad 5 c+h2o c→5drib c+ade c
   h2o c H2O H2O + dad 5 c 5'-Deoxyadenosine => 5drib c 5'-deoxyribose + ade c Adenine  (cytosol)

152. atp c+for c+thf c→10fthf c+adp c+pi c, EC 6.3.4.3
   for c Formate + thf c 5,6,7,8-Tetrahydrofolate + atp c ATP C10H12N5O13P3 => pi c Phosphate + adp c ADP C10H12N5O10P2 + 10fthf c 10-Formyltetrahydrofolate  (cytosol)

153. h2o c+methf c⇌10fthf c+h c, EC 3.5.4.9, 1.5.1.15
   h2o c H2O H2O + methf c 5,10-Methenyltetrahydrofolate <=> h c H+ + 10fthf c 10-Formyltetrahydrofolate  (cytosol)
   Genes: folD

154. 10fthf c+gar c⇌fgam c+h c+thf c, EC 2.1.2.2
   gar c N1-(5-Phospho-D-ribosyl)glycinamide + 10fthf c 10-Formyltetrahydrofolate <=> h c H+ + thf c 5,6,7,8-Tetrahydrofolate + fgam c N2-Formyl-N1-(5-phospho-D-ribosyl)glycinamide  (cytosol)
   Genes: purN

155. atp c+fgam c+gln L c+h2o c→adp c+fpram c+glu L c+h c+pi c, EC 6.3.5.3
   atp c ATP C10H12N5O13P3 + fgam c N2-Formyl-N1-(5-phospho-D-ribosyl)glycinamide + h2o c H2O H2O + gln L c L-Glutamine => pi c Phosphate + adp c ADP C10H12N5O10P2 + fpram c 2-(Formamido)-N1-(5-phospho-D-ribosyl)acetamidine + h c H+ + glu L c L-Glutamate  (cytosol)

156. atp c+fpram c→adp c+air c+2.0h c+pi c, EC 6.3.3.1
   fpram c 2-(Formamido)-N1-(5-phospho-D-ribosyl)acetamidine + atp c ATP C10H12N5O13P3 => pi c Phosphate + adp c ADP C10H12N5O10P2 + 2 h c H+ + air c 5-amino-1-(5-phospho-D-ribosyl)imidazole  (cytosol)
   Genes: purM

157. air c+atp c+co2 c+h2o c⇌adp c+2.0h c+pi c+5ca1rpi c
   co2 c CO2 CO2 + air c 5-amino-1-(5-phospho-D-ribosyl)imidazole + atp c ATP C10H12N5O13P3 + h2o c H2O H2O <=> pi c Phosphate + adp c ADP C10H12N5O10P2 + 2 h c H+ + 5ca1rpi c 5-Carboxyamino-1-(5-phospho-D-ribosyl)imidazole  (cytosol)
   Genes: purK

158. 5ca1rpi c⇌5aizc c
   5ca1rpi c 5-Carboxyamino-1-(5-phospho-D-ribosyl)imidazole <=> 5aizc c 5-amino-1-(5-phospho-D-ribosyl)imidazole-4-carboxylate  (cytosol)
   Genes: purE

159. 5aizc c+asp L c+atp c→25aics c+adp c+h c+pi c, EC 6.3.2.6
   5aizc c 5-amino-1-(5-phospho-D-ribosyl)imidazole-4-carboxylate + asp L c L-Aspartate + atp c ATP C10H12N5O13P3 => pi c Phosphate + adp c ADP C10H12N5O10P2 + h c H+ + 25aics c (S)-2-[5-Amino-1-(5-phospho-D-ribosyl)imidazole-4-carboxamido]succinate  (cytosol)
   Genes: purC

160. 25aics c⇌aicar c+fum c, EC 4.3.2.2
   25aics c (S)-2-[5-Amino-1-(5-phospho-D-ribosyl)imidazole-4-carboxamido]succinate <=> aicar c 5-Amino-1-(5-Phospho-D-ribosyl)imidazole-4-carboxamide + fum c Fumarate  (cytosol)
   Genes: purB

161. 10fthf c+aicar c⇌fprica c+thf c, EC 2.1.2.3
   aicar c 5-Amino-1-(5-Phospho-D-ribosyl)imidazole-4-carboxamide + 10fthf c 10-Formyltetrahydrofolate <=> thf c 5,6,7,8-Tetrahydrofolate + fprica c 5-Formamido-1-(5-phospho-D-ribosyl)imidazole-4-carboxamide  (cytosol)
   Genes: purH

162. h2o c+imp c⇌fprica c, EC 3.5.4.10, 2.1.2.3
   imp c IMP C10H11N4O8P + h2o c H2O H2O <=> fprica c 5-Formamido-1-(5-phospho-D-ribosyl)imidazole-4-carboxamide  (cytosol)
   Genes: purH

163. thf c+alpro c→mlthf c+nh4 c+dhlpro c, EC 2.1.2.10
   alpro c S Aminomethyldihydrolipoylprotein CH6NS2X + thf c 5,6,7,8-Tetrahydrofolate => dhlpro c Dihydrolipolprotein H2S2X + mlthf c 5,10-Methylenetetrahydrofolate + nh4 c Ammonium  (cytosol)
   Genes: gcvT

164. nad c+dhlpro c→h c+nadh c+lpro c, EC 1.8.1.4
   dhlpro c Dihydrolipolprotein H2S2X + nad c Nicotinamide adenine dinucleotide => h c H+ + nadh c Nicotinamide adenine dinucleotide - reduced + lpro c Lipoylprotein S2X  (cytosol)
   Genes: sthA or lpdA or Rv0794c or mtr or lpdC

165. h c+mqn8 c+nadph c→mql8 c+nadp c
   h c H+ + nadph c Nicotinamide adenine dinucleotide phosphate - reduced + mqn8 c Menaquinone 8 => mql8 c Menaquinol 8 + nadp c Nicotinamide adenine dinucleotide phosphate  (cytosol)

166. mql8 c+2.0pyr c+dhlplarg c⇌2.0lac D c+mqn8 c+lplarg c
   mql8 c Menaquinol 8 + 2 pyr c Pyruvate + dhlplarg c Dihydrolipoyl carrier protein LarG <=> mqn8 c Menaquinone 8 + 2 lac D c D-Lactate + lplarg c Lipoyl carrier protein LarG  (cytosol)

167. lac D c+nad c⇌h c+nadh c+pyr c, EC 1.1.1.28
   nad c Nicotinamide adenine dinucleotide + lac D c D-Lactate <=> h c H+ + nadh c Nicotinamide adenine dinucleotide - reduced + pyr c Pyruvate  (cytosol)
   Genes: serA2

168. h c+nadph c+tmrs2eACP c→myrsACP c+nadp c, EC 2.3.1.86
   h c H+ + nadph c Nicotinamide adenine dinucleotide phosphate - reduced + tmrs2eACP c Trans-Tetradec-2-enoyl-[acyl-carrier protein] => nadp c Nicotinamide adenine dinucleotide phosphate + myrsACP c Myristoyl-ACP (n-C14:0ACP)  (cytosol)
   Genes: Rv2857c or fabG1 or Rv1928c or Rv3530c or Rv0687 or Rv3549c or Rv0769 or inhA

169. h c+malACP c+myrsACP c→3opalmACP c+ACP c+co2 c, EC 2.3.1.86
   h c H+ + malACP c Malonyl-[acyl-carrier protein] + myrsACP c Myristoyl-ACP (n-C14:0ACP) => co2 c CO2 CO2 + 3opalmACP c 3-Oxohexadecanoyl-[acyl-carrier protein] + ACP c Acyl carrier protein  (cytosol)
   Genes: kasA or kasB or mbtC or pks3 or pks15 or fabH

170. 3opalmACP c+h c+nadph c⇌3hpalmACP c+nadp c, EC 1.1.1.100, 2.3.1.86, 2.3.1.85
   h c H+ + nadph c Nicotinamide adenine dinucleotide phosphate - reduced + 3opalmACP c 3-Oxohexadecanoyl-[acyl-carrier protein] <=> 3hpalmACP c R-3-hydroxypalmitoyl-[acyl-carrier protein] + nadp c Nicotinamide adenine dinucleotide phosphate  (cytosol)
   Genes: Rv0765c or Rv2857c or Rv3085 or Rv0945 or Rv0927c or Rv3530c or Rv2766c or Rv0484c or Rv1941 or Rv2509 or Rv3174 or Rv3559c or Rv1245c or Rv3502c or fabG1 or Rv1544 or Rv0687 or Rv0769 or Rv1714 or Rv2129c or Rv1144 or fabG2 or Rv1928c or Rv1865c or Rv3548c or Rv1050 or Rv3549c or Rv0148 or Rv2750 or fabG3

171. acg5sa c+nadp c+pi c⇌acg5p c+h c+nadph c, EC 1.2.1.38
   pi c Phosphate + nadp c Nicotinamide adenine dinucleotide phosphate + acg5sa c N-Acetyl-L-glutamate 5-semialdehyde <=> acg5p c N-Acetyl-L-glutamyl 5-phosphate + h c H+ + nadph c Nicotinamide adenine dinucleotide phosphate - reduced  (cytosol)
   Genes: argC

172. akg c+gln L c+h c+nadh c→2.0glu L c+nad c, EC 1.4.1.14
   akg c 2-Oxoglutarate + h c H+ + nadh c Nicotinamide adenine dinucleotide - reduced + gln L c L-Glutamine => 2 glu L c L-Glutamate + nad c Nicotinamide adenine dinucleotide  (cytosol)

173. akg c+orn c⇌glu L c+glu5sa c, EC 2.6.1.13
   akg c 2-Oxoglutarate + orn c Ornithine <=> glu L c L-Glutamate + glu5sa c L-Glutamate 5-semialdehyde  (cytosol)
   Genes: argD or bioA or gabT or lat or Rv3329

174. glu5sa c→1pyr5c c+h c+h2o c
   glu5sa c L-Glutamate 5-semialdehyde => h c H+ + 1pyr5c c 1-Pyrroline-5-carboxylate + h2o c H2O H2O  (cytosol)

175. 1pyr5c c+2.0h c+nadph c→nadp c+pro L c, EC 1.5.1.2
   2 h c H+ + nadph c Nicotinamide adenine dinucleotide phosphate - reduced + 1pyr5c c 1-Pyrroline-5-carboxylate => pro L c L-Proline + nadp c Nicotinamide adenine dinucleotide phosphate  (cytosol)
   Genes: proC

176. 3ooctACP c+h c+nadph c⇌3hoctACP c+nadp c, EC 1.1.1.100, 2.3.1.86, 2.3.1.85
   h c H+ + nadph c Nicotinamide adenine dinucleotide phosphate - reduced + 3ooctACP c 3-Oxooctanoyl-[acyl-carrier protein] <=> 3hoctACP c (R)-3-Hydroxyoctanoyl-[acyl-carrier protein] + nadp c Nicotinamide adenine dinucleotide phosphate  (cytosol)
   Genes: Rv0765c or Rv2857c or Rv3085 or Rv0945 or Rv0927c or Rv3530c or Rv2766c or Rv0484c or Rv1941 or Rv2509 or Rv3174 or Rv3559c or Rv1245c or Rv3502c or fabG1 or Rv1544 or Rv0687 or Rv0769 or Rv1714 or Rv2129c or Rv1144 or fabG2 or Rv1928c or Rv1865c or Rv3548c or Rv1050 or Rv3549c or Rv0148 or Rv2750 or fabG3

177. glyald c+h2o c+nadp c⇌glyc R c+2.0h c+nadph c
   nadp c Nicotinamide adenine dinucleotide phosphate + glyald c D-Glyceraldehyde + h2o c H2O H2O <=> 2 h c H+ + nadph c Nicotinamide adenine dinucleotide phosphate - reduced + glyc R c (R)-Glycerate  (cytosol)
   Genes: Rv0223c or aldA or gabD2 or Rv0147

178. glyald c+h2o c+nad c⇌glyc R c+2.0h c+nadh c, EC 1.2.1.3
   glyald c D-Glyceraldehyde + nad c Nicotinamide adenine dinucleotide + h2o c H2O H2O <=> 2 h c H+ + nadh c Nicotinamide adenine dinucleotide - reduced + glyc R c (R)-Glycerate  (cytosol)
   Genes: mmsA or pcd or Rv0458 or Rv0223c or aldA or gabD2 or Rv0147

179. 2h3oppan c+h c+nadh c⇌glyc R c+nad c, EC 1.1.1.60
   h c H+ + nadh c Nicotinamide adenine dinucleotide - reduced + 2h3oppan c 2-Hydroxy-3-oxopropanoate <=> glyc R c (R)-Glycerate + nad c Nicotinamide adenine dinucleotide  (cytosol)
   Genes: mmsB

180. atp c+glyc R c→2pg c+adp c+h c, EC 2.7.1.165, 2.7.1.31
   glyc R c (R)-Glycerate + atp c ATP C10H12N5O13P3 => adp c ADP C10H12N5O10P2 + h c H+ + 2pg c D-Glycerate 2-phosphate  (cytosol)
   Genes: Rv2205c

181. 2pg c⇌h2o c+pep c, EC 4.2.1.11
   2pg c D-Glycerate 2-phosphate <=> pep c Phosphoenolpyruvate + h2o c H2O H2O  (cytosol)
   Genes: eno

182. pep c+uacgam c→pi c+uaccg c, EC 2.5.1.7
   uacgam c UDP-N-acetyl-D-glucosamine + pep c Phosphoenolpyruvate => pi c Phosphate + uaccg c UDP-N-acetyl-3-O-(1-carboxyvinyl)-D-glucosamine  (cytosol)
   Genes: murA

183. 2.0ala D c+atp c⇌adp c+alaala c+h c+pi c, EC 6.3.2.4
   2 ala D c D-Alanine + atp c ATP C10H12N5O13P3 <=> pi c Phosphate + adp c ADP C10H12N5O10P2 + h c H+ + alaala c D-Alanyl-D-alanine  (cytosol)
   Genes: ddlA

184. alaala c+atp c+ugmd c→adp c+h c+pi c+ugmda c, EC 6.3.2.10
   alaala c D-Alanyl-D-alanine + ugmd c UDP-N-acetylmuramoyl-L-alanyl-D-gamma-glutamyl-meso-2,6-diaminopimelate + atp c ATP C10H12N5O13P3 => pi c Phosphate + adp c ADP C10H12N5O10P2 + h c H+ + ugmda c UDP-N-acetylmuramoyl-L-alanyl-D-glutamyl-meso-2,6-diaminopimeloyl-D-alanyl-D-alanine  (cytosol)
   Genes: murF

185. 3ohcoa c+h c+nadh c⇌3hhcoa c+nad c, EC 1.1.1.211, 1.1.1.35
   h c H+ + nadh c Nicotinamide adenine dinucleotide - reduced + 3ohcoa c 3-Oxohexanoyl-CoA <=> 3hhcoa c (S)-3-Hydroxyhexanoyl-CoA + nad c Nicotinamide adenine dinucleotide  (cytosol)
   Genes: fadB2 or fadB3

186. 3hhcoa c⇌h2o c+hx2coa c, EC 4.2.1.17, 4.2.1.74
   3hhcoa c (S)-3-Hydroxyhexanoyl-CoA <=> hx2coa c Trans-Hex-2-enoyl-CoA + h2o c H2O H2O  (cytosol)
   Genes: echA12 or echA6 or echA7 or echA19 or echA4 or echA16 or echA1 or echA17 or echA21 or echA15 or echA2 or echA14 or echA8 or echA10 or echA11 or menB or echA5 or echA20

187. h2o c+nad c+im4act c→2.0h c+nadh c+im4ac c, EC 1.2.1.3
   nad c Nicotinamide adenine dinucleotide + h2o c H2O H2O + im4act c Imidazole-4-acetaldehyde => 2 h c H+ + nadh c Nicotinamide adenine dinucleotide - reduced + im4ac c Imidazole-4-acetate  (cytosol)
   Genes: mmsA or pcd or Rv0458 or Rv0223c or aldA or gabD2 or Rv0147

188. h c+nadph c+uaccg c→nadp c+uamr c, EC 1.3.1.98
   h c H+ + nadph c Nicotinamide adenine dinucleotide phosphate - reduced + uaccg c UDP-N-acetyl-3-O-(1-carboxyvinyl)-D-glucosamine => uamr c UDP-N-acetylmuramate + nadp c Nicotinamide adenine dinucleotide phosphate  (cytosol)
   Genes: murB

189. mlthf c+nadp c⇌methf c+nadph c, EC 1.5.1.5
   nadp c Nicotinamide adenine dinucleotide phosphate + mlthf c 5,10-Methylenetetrahydrofolate <=> nadph c Nicotinamide adenine dinucleotide phosphate - reduced + methf c 5,10-Methenyltetrahydrofolate  (cytosol)
   Genes: folD

190. gdpofuc c+h c+nadph c→gdpfuc c+nadp c, EC 1.1.1.271
   gdpofuc c GDP-4-oxo-L-fucose + h c H+ + nadph c Nicotinamide adenine dinucleotide phosphate - reduced => nadp c Nicotinamide adenine dinucleotide phosphate + gdpfuc c GDP-L-fucose  (cytosol)
   Genes: galE1 or Rv3784 or epiA

191. 0.3128gdpfuc c+0.0865kdolipid4cy c+0.0558unagam c→0.3128gdp c+0.0558udcpdp c+icolipacy c
   0.0558 unagam c Undecaprenyl-diphospho-N-acetylglucosamine-N-acetylmannosamine + 0.0865 kdolipid4cy c KDO-lipid IV A (Synechococcus elongatus 7942) + 0.3128 gdpfuc c GDP-L-fucose => 0.3128 gdp c GDP C10H12N5O11P2 + icolipacy_c_Inner core oligosaccharide lipid A (Synechococcus elongatus 7942) + 0.0558 udcpdp c Undecaprenyl diphosphate  (cytosol)

192. 2.0flxr c+h c+nadh c+2.0nadp c⇌2.0flxso c+nad c+2.0nadph c
   h c H+ + nadh c Nicotinamide adenine dinucleotide - reduced + 2 nadp c Nicotinamide adenine dinucleotide phosphate + 2 flxr c Flavodoxin reduced <=> 2 nadph c Nicotinamide adenine dinucleotide phosphate - reduced + nad c Nicotinamide adenine dinucleotide + 2 flxso c Flavodoxin semi oxidized  (cytosol)

193. e4p c+h2o c+nad c→2.0h c+nadh c+4pen c
   nad c Nicotinamide adenine dinucleotide + h2o c H2O H2O + e4p c D-Erythrose 4-phosphate => 4pen c 4-Phospho-D-erythronate + 2 h c H+ + nadh c Nicotinamide adenine dinucleotide - reduced  (cytosol)

194. nad c+4pen c→h c+nadh c+2o3h4pbut c
   4pen c 4-Phospho-D-erythronate + nad c Nicotinamide adenine dinucleotide => h c H+ + nadh c Nicotinamide adenine dinucleotide - reduced + 2o3h4pbut c 2-Oxo-3-hydroxy-4-phosphobutanoate  (cytosol)

195. akg c+phthr c⇌glu L c+2o3h4pbut c
   akg c 2-Oxoglutarate + phthr c O-Phospho-4-hydroxy-L-threonine <=> 2o3h4pbut c 2-Oxo-3-hydroxy-4-phosphobutanoate + glu L c L-Glutamate  (cytosol)

196. akg c+asp L c⇌glu L c+oaa c, EC 2.6.1.1
   akg c 2-Oxoglutarate + asp L c L-Aspartate <=> glu L c L-Glutamate + oaa c Oxaloacetate  (cytosol)
   Genes: aspB or serC or aspC or Rv2294 or Rv0075 or dapC or Rv1178

197. glu L c+uacgamo c⇌akg c+uacgnn c
   glu L c L-Glutamate + uacgamo c UDP-2-acetamido-2-deoxy-alpha-D-ribo-hexopyranos-3-ulose <=> akg c 2-Oxoglutarate + uacgnn c UDP-2-N-acetylglucose-2,3-diamine  (cytosol)
   Genes: Rv3402c

198. akg c+h c→co2 c+sucsal c, EC 4.1.1.71
   akg c 2-Oxoglutarate + h c H+ => sucsal c Succinic semialdehyde + co2 c CO2 CO2  (cytosol)
   Genes: oxcA or ilvG or pdc or ilvB1 or ilvB2

199. h c+nadph c+succoa c⇌coa c+nadp c+sucsal c, EC 1.2.1.76
   h c H+ + nadph c Nicotinamide adenine dinucleotide phosphate - reduced + succoa c Succinyl-CoA <=> sucsal c Succinic semialdehyde + nadp c Nicotinamide adenine dinucleotide phosphate + coa c Coenzyme A  (cytosol)
   Genes: mmsA or pcd or Rv0458 or Rv0223c or aldA or gabD2 or gabD1 or aldC

200. accoa c+btcoa c⇌3ohcoa c+coa c, EC 2.3.1.9, 2.3.1.16
   accoa c Acetyl-CoA + btcoa c Butanoyl-CoA <=> 3ohcoa c 3-Oxohexanoyl-CoA + coa c Coenzyme A  (cytosol)
   Genes: ltp1 or fadA6 or fadA5 or Rv0859 or fadA4 or fadA2 or fadA3

201. coa c+adhlam c⇌accoa c+dhlam c, EC 2.3.1.12, 2.3.1.168
   adhlam c S-Acetyldihydrolipoamide + coa c Coenzyme A <=> accoa c Acetyl-CoA + dhlam_c_Dihydrolipoamide C8H17NOS2  (cytosol)
   Genes: bkdC

202. accoa c+gam1p c→acgam1p c+coa c+h c, EC 2.3.1.4, 2.3.1.157
   accoa c Acetyl-CoA + gam1p c D-Glucosamine 1-phosphate => h c H+ + acgam1p c N-Acetyl-D-glucosamine 1-phosphate + coa c Coenzyme A  (cytosol)
   Genes: glmU

203. acgam1p c+h c+utp c→ppi c+uacgam c, EC 2.7.7.23
   utp c UTP C9H11N2O15P3 + h c H+ + acgam1p c N-Acetyl-D-glucosamine 1-phosphate => uacgam c UDP-N-acetyl-D-glucosamine + ppi c Diphosphate  (cytosol)
   Genes: glmU

204. uacgam c+uagmda c→h c+uaagmda c+udp c, EC 2.4.1.227
   uacgam c UDP-N-acetyl-D-glucosamine + uagmda c Undecaprenyl-diphospho-N-acetylmuramoyl-L-alanyl-D-glutamyl-meso-2,6-diaminopimeloyl-D-alanyl-D-alanine => uaagmda c Undecaprenyl-diphospho-N-acetylmuramoyl-(N-acetylglucosamine)-L-ala-D-glu-meso-2,6-diaminopimeloyl-D-ala-D-ala + h c H+ + udp c UDP C9H11N2O12P2  (cytosol)
   Genes: murG

205. 2cpr5p c+h c→3ig3p c+co2 c+h2o c, EC 4.1.1.48
   2cpr5p c 1-(2-Carboxyphenylamino)-1-deoxy-D-ribulose 5-phosphate + h c H+ => co2 c CO2 CO2 + 3ig3p c C'-(3-Indolyl)-glycerol 3-phosphate + h2o c H2O H2O  (cytosol)
   Genes: trpC

206. 3ig3p c→g3p c+indole c, EC 4.1.2.8, 4.2.1.20
   3ig3p c C'-(3-Indolyl)-glycerol 3-phosphate => g3p c Glyceraldehyde 3-phosphate + indole c Indole  (cytosol)

207. dhap c⇌g3p c, EC 5.3.1.1
   dhap c Dihydroxyacetone phosphate <=> g3p c Glyceraldehyde 3-phosphate  (cytosol)
   Genes: tpi

208. g3p c+nad c+pi c⇌13dpg c+h c+nadh c, EC 1.2.1.59, 1.2.1.12
   pi c Phosphate + g3p c Glyceraldehyde 3-phosphate + nad c Nicotinamide adenine dinucleotide <=> 13dpg c 3-Phospho-D-glyceroyl phosphate + h c H+ + nadh c Nicotinamide adenine dinucleotide - reduced  (cytosol)
   Genes: gap

209. dhor S c+h2o c⇌cbasp c+h c, EC 3.5.2.3
   dhor S c (S)-Dihydroorotate + h2o c H2O H2O <=> h c H+ + cbasp c N-Carbamoyl-L-aspartate  (cytosol)
   Genes: pyrC

210. glu L c+h c→4abut c+co2 c, EC 4.1.1.15
   h c H+ + glu L c L-Glutamate => 4abut c 4-Aminobutanoate + co2 c CO2 CO2  (cytosol)
   Genes: gadB

211. 4abut c+akg c→glu L c+sucsal c, EC 2.6.1.19
   4abut c 4-Aminobutanoate + akg c 2-Oxoglutarate => sucsal c Succinic semialdehyde + glu L c L-Glutamate  (cytosol)
   Genes: argD or bioA or gabT or lat or Rv3329

212. 3php c+glu L c→akg c+pser L c, EC 2.6.1.52
   glu L c L-Glutamate + 3php c 3-Phosphohydroxypyruvate => pser L c O-Phospho-L-serine + akg c 2-Oxoglutarate  (cytosol)
   Genes: serC

213. akg c+gln L c+2.0h c+2.0fdxrd c→2.0glu L c+2.0fdxo 2 2 c, EC 1.4.7.1
   akg c 2-Oxoglutarate + 2 h c H+ + 2 fdxrd c Reduced ferredoxin + gln L c L-Glutamine => 2 glu L c L-Glutamate + 2 fdxo 2 2 c Oxidized ferredoxin  (cytosol)
   Genes: gltB

214. atp c+glu L c+trnaglu c→amp c+glutrna c+ppi c, EC 6.1.1.17, 6.1.1.24
   trnaglu c TRNA (Glu) + glu L c L-Glutamate + atp c ATP C10H12N5O13P3 => amp c AMP C10H12N5O7P + ppi c Diphosphate + glutrna c L-Glutamyl-tRNA(Glu)  (cytosol)
   Genes: gltS

215. glutrna c+h c+nadph c→glu1sa c+nadp c+trnaglu c, EC 1.2.1.70
   h c H+ + nadph c Nicotinamide adenine dinucleotide phosphate - reduced + glutrna c L-Glutamyl-tRNA(Glu) => trnaglu c TRNA (Glu) + nadp c Nicotinamide adenine dinucleotide phosphate + glu1sa c L-Glutamate 1-semialdehyde  (cytosol)
   Genes: hemA

216. glu1sa c⇌5aop c, EC 5.4.3.8
   glu1sa c L-Glutamate 1-semialdehyde <=> 5aop c 5-Amino-4-oxopentanoate  (cytosol)
   Genes: bioA or hemL

217. 2.05aop c→h c+2.0h2o c+ppbng c, EC 4.2.1.24
   2 5aop c 5-Amino-4-oxopentanoate => h c H+ + ppbng c Porphobilinogen + 2 h2o c H2O H2O  (cytosol)
   Genes: hemB

218. 2.0h c+2.0o2 c→h2o2 c
   2 h c H+ + 2 o2 c O2 O2 => h2o2 c Hydrogen peroxide  (cytosol)
   Genes: sodA

219. h c+nadph c+3hmop c→23dhmp c+nadp c
   h c H+ + nadph c Nicotinamide adenine dinucleotide phosphate - reduced + 3hmop c (R)-3-Hydroxy-3-methyl-2-oxopentanoate => 23dhmp c (R)-2,3-Dihydroxy-3-methylpentanoate + nadp c Nicotinamide adenine dinucleotide phosphate  (cytosol)
   Genes: ilvC

220. 2ahbut c+h c+nadph c⇌23dhmp c+nadp c, EC 1.1.1.86
   h c H+ + nadph c Nicotinamide adenine dinucleotide phosphate - reduced + 2ahbut c (S)-2-Aceto-2-hydroxybutanoate <=> 23dhmp c (R)-2,3-Dihydroxy-3-methylpentanoate + nadp c Nicotinamide adenine dinucleotide phosphate  (cytosol)
   Genes: ilvC

221. 23dhmp c→3mop c+h2o c, EC 4.2.1.9
   23dhmp c (R)-2,3-Dihydroxy-3-methylpentanoate => 3mop c (S)-3-Methyl-2-oxopentanoate + h2o c H2O H2O  (cytosol)
   Genes: ilvD

222. akg c+ile L c⇌3mop c+glu L c, EC 2.6.1.42
   akg c 2-Oxoglutarate + ile L c L-Isoleucine <=> glu L c L-Glutamate + 3mop c (S)-3-Methyl-2-oxopentanoate  (cytosol)
   Genes: ilvE

223. 26dap LL c+akg c⇌glu L c+h c+h2o c+thdp c, EC 2.6.1.83
   akg c 2-Oxoglutarate + 26dap LL c LL-2,6-Diaminoheptanedioate <=> h c H+ + thdp c 2,3,4,5-Tetrahydrodipicolinate + glu L c L-Glutamate + h2o c H2O H2O  (cytosol)
   Genes: aspB

224. akg c+tyr L c⇌34hpp c+glu L c, EC 2.6.1.57, 2.6.1.5, 2.6.1.1, 2.6.1.9
   akg c 2-Oxoglutarate + tyr L c L-Tyrosine <=> glu L c L-Glutamate + 34hpp c 3-(4-Hydroxyphenyl)pyruvate  (cytosol)
   Genes: aspB or hisC1 or aspC or Rv2294 or Rv0075 or dapC or hisC2 or Rv1178

225. akg c+val L c⇌3mob c+glu L c, EC 2.6.1.6, 2.6.1.42
   akg c 2-Oxoglutarate + val L c L-Valine <=> 3mob c 3-Methyl-2-oxobutanoate + glu L c L-Glutamate  (cytosol)
   Genes: ilvE

226. 3mob c+coa c+nad c→co2 c+nadh c+ibcoa c, EC 1.2.1.25
   3mob c 3-Methyl-2-oxobutanoate + nad c Nicotinamide adenine dinucleotide + coa c Coenzyme A => nadh c Nicotinamide adenine dinucleotide - reduced + ibcoa c Isobutyryl-CoA + co2 c CO2 CO2  (cytosol)

227. dhap c+h c+nadh c→glyc3p c+nad c, EC 1.1.1.94, 1.1.1.8
   h c H+ + nadh c Nicotinamide adenine dinucleotide - reduced + dhap c Dihydroxyacetone phosphate => glyc3p c Glycerol 3-phosphate + nad c Nicotinamide adenine dinucleotide  (cytosol)
   Genes: gpdA1 or gpdA2

228. cdpdhdecg c+glyc3p c→cmp c+h c+pgp160 c, EC 2.7.8.5
   cdpdhdecg c CDP-1,2-dihexadecanoylglycerol + glyc3p c Glycerol 3-phosphate => h c H+ + cmp c CMP C9H12N3O8P + pgp160 c Phosphatidylglycerophosphate (dihexadecanoyl, n-C16:0)  (cytosol)
   Genes: pgsA3

229. atp c+cmp c⇌adp c+cdp c, EC 2.7.4.25, 2.7.4.14
   cmp c CMP C9H12N3O8P + atp c ATP C10H12N5O13P3 <=> adp c ADP C10H12N5O10P2 + cdp c CDP C9H12N3O11P2  (cytosol)
   Genes: cmk

230. cdp c+trdrd c→dcdp c+h2o c+trdox c, EC 1.17.4.1
   cdp c CDP C9H12N3O11P2 + trdrd c Reduced thioredoxin => dcdp c DCDP C9H12N3O10P2 + trdox c Oxidized thioredoxin + h2o c H2O H2O  (cytosol)
   Genes: nrdZ

231. atp c+dcmp c⇌adp c+dcdp c, EC 2.7.4.25, 2.7.4.14, 2.7.4.13
   dcmp c DCMP C9H12N3O7P + atp c ATP C10H12N5O13P3 <=> adp c ADP C10H12N5O10P2 + dcdp c DCDP C9H12N3O10P2  (cytosol)
   Genes: cmk

232. atp c+dcdp c⇌adp c+dctp c, EC 2.7.4.6
   dcdp c DCDP C9H12N3O10P2 + atp c ATP C10H12N5O13P3 <=> adp c ADP C10H12N5O10P2 + dctp c DCTP C9H12N3O13P3  (cytosol)
   Genes: ndkA

233. dctp c+h2o c→dutp c+nh3 c
   dctp c DCTP C9H12N3O13P3 + h2o c H2O H2O => dutp c DUTP C9H11N2O14P3 + nh3 c Ammonia  (cytosol)
   Genes: dcd

234. atp c+dudp c⇌adp c+dutp c, EC 2.7.4.6
   dudp c DUDP C9H11N2O11P2 + atp c ATP C10H12N5O13P3 <=> adp c ADP C10H12N5O10P2 + dutp c DUTP C9H11N2O14P3  (cytosol)
   Genes: ndkA

235. dutp c+h2o c→dump c+h c+ppi c, EC 3.6.1.9, 3.6.1.23
   dutp c DUTP C9H11N2O14P3 + h2o c H2O H2O => h c H+ + dump c DUMP C9H11N2O8P + ppi c Diphosphate  (cytosol)
   Genes: dut

236. dump c+h c+mlthf c+nadph c→dtmp c+nadp c+thf c, EC 2.1.1.148
   h c H+ + nadph c Nicotinamide adenine dinucleotide phosphate - reduced + mlthf c 5,10-Methylenetetrahydrofolate + dump c DUMP C9H11N2O8P => nadp c Nicotinamide adenine dinucleotide phosphate + dtmp c DTMP C10H13N2O8P + thf c 5,6,7,8-Tetrahydrofolate  (cytosol)
   Genes: thyX

237. icit c+nadp c⇌akg c+co2 c+nadph c, EC 1.1.1.42
   icit c Isocitrate + nadp c Nicotinamide adenine dinucleotide phosphate <=> akg c 2-Oxoglutarate + nadph c Nicotinamide adenine dinucleotide phosphate - reduced + co2 c CO2 CO2  (cytosol)
   Genes: icd2

238. akg c+e4hglu c→glu L c+4h2oglt c, EC 2.6.1.23
   akg c 2-Oxoglutarate + e4hglu c L erythro 4 Hydroxyglutamate C5H8NO5 => glu L c L-Glutamate + 4h2oglt c 4 Hydroxy 2 oxoglutarate C5H4O6  (cytosol)
   Genes: aspB or aspC or Rv2294 or Rv0075 or dapC or Rv1178

239. atp c+gln L c+h2o c+asptrna asn c⇌adp c+asntrna c+glu L c+h c+pi c, EC 6.3.5.6
   asptrna asn c L-Aspartyl-tRNA(Asn) + atp c ATP C10H12N5O13P3 + h2o c H2O H2O + gln L c L-Glutamine <=> asntrna c L-Asparaginyl-tRNA(Asn) + pi c Phosphate + adp c ADP C10H12N5O10P2 + h c H+ + glu L c L-Glutamate  (cytosol)

240. glu L c+ohpb c⇌akg c+phthr c, EC 2.6.1.52
   glu L c L-Glutamate + ohpb c 2-Oxo-3-hydroxy-4-phosphobutanoate <=> akg c 2-Oxoglutarate + phthr c O-Phospho-4-hydroxy-L-threonine  (cytosol)
   Genes: serC

241. glu L c+glx c⇌akg c+gly c, EC 2.6.1.4, 2.6.1.44
   glu L c L-Glutamate + glx c Glyoxylate <=> akg c 2-Oxoglutarate + gly c Glycine  (cytosol)
   Genes: serC

242. akg c+leu L c⇌4mop c+glu L c, EC 2.6.1.6, 2.6.1.42, 2.6.1.67
   akg c 2-Oxoglutarate + leu L c L-Leucine <=> glu L c L-Glutamate + 4mop c 4-Methyl-2-oxopentanoate  (cytosol)
   Genes: ilvE

243. 4mop c+coa c+nad c→co2 c+nadh c+ivcoa c, EC 1.2.1.25
   nad c Nicotinamide adenine dinucleotide + 4mop c 4-Methyl-2-oxopentanoate + coa c Coenzyme A => nadh c Nicotinamide adenine dinucleotide - reduced + co2 c CO2 CO2 + ivcoa c Isovaleryl-CoA  (cytosol)

244. nad c+6hch1eccoa c⇌5.0h c+nadh c+6occhcoa c, EC 1.1.1.368
   6hch1eccoa c 6-Hydroxycyclohex-1-ene-1-carboxyl-CoA + nad c Nicotinamide adenine dinucleotide <=> 5 h c H+ + nadh c Nicotinamide adenine dinucleotide - reduced + 6occhcoa c 6-oxocyclohex-1-ene-1-carboxyl-CoA  (cytosol)
   Genes: mscR

245. 5fthf c+h c→h2o c+methf c, EC 2.1.2.10
   h c H+ + 5fthf c 5-Formyltetrahydrofolate => h2o c H2O H2O + methf c 5,10-Methenyltetrahydrofolate  (cytosol)
   Genes: gcvT

246. h c+ps181 c→co2 c+pe181 c, EC 4.1.1.65
   h c H+ + ps181 c Phosphatidylserine (dioctadec-11-enoyl, n-C18:1) => co2 c CO2 CO2 + pe181 c Phosphatidylethanolamine (dioctadec-11-enoyl, n-C18:1)  (cytosol)
   Genes: psd

247. h c+h2o c+iasp c→nh4 c+oaa c
   h c H+ + iasp c Iminoaspartate + h2o c H2O H2O => oaa c Oxaloacetate + nh4 c Ammonium  (cytosol)
   Genes: Rv0248c or nadB or sdhA or frdA

248. atp c+nh4 c+utp c→adp c+ctp c+2.0h c+pi c, EC 6.3.4.2
   utp c UTP C9H11N2O15P3 + atp c ATP C10H12N5O13P3 + nh4 c Ammonium => pi c Phosphate + adp c ADP C10H12N5O10P2 + 2 h c H+ + ctp c CTP C9H12N3O14P3  (cytosol)
   Genes: pyrG

249. ctp c+h2o c→utp c+nh3 c
   ctp c CTP C9H12N3O14P3 + h2o c H2O H2O => utp c UTP C9H11N2O15P3 + nh3 c Ammonia  (cytosol)
   Genes: dcd

250. 2.0h c+nadh c+pyr c+nh3 c→ala L c+h2o c+nad c
   2 h c H+ + nadh c Nicotinamide adenine dinucleotide - reduced + pyr c Pyruvate + nh3 c Ammonia => nad c Nicotinamide adenine dinucleotide + ala L c L-Alanine + h2o c H2O H2O  (cytosol)
   Genes: pntAa or ald

251. ala L c+atp c+trnaala c→alatrna c+amp c+ppi c, EC 6.1.1.7
   trnaala c TRNA(Ala) + ala L c L-Alanine + atp c ATP C10H12N5O13P3 => amp c AMP C10H12N5O7P + alatrna c L-Alanyl-tRNA(Ala) + ppi c Diphosphate  (cytosol)
   Genes: alaS

252. ala L c⇌ala D c, EC 5.1.1.1
   ala L c L-Alanine <=> ala D c D-Alanine  (cytosol)
   Genes: alr

253. ala L c+atp c+uamr c→adp c+h c+pi c+uama c, EC 6.3.2.8
   uamr c UDP-N-acetylmuramate + ala L c L-Alanine + atp c ATP C10H12N5O13P3 => pi c Phosphate + adp c ADP C10H12N5O10P2 + h c H+ + uama c UDP-N-acetylmuramoyl-L-alanine  (cytosol)
   Genes: murC

254. atp c+h c+pan4p c→dpcoa c+ppi c, EC 2.7.7.3
   pan4p c Pantetheine 4'-phosphate + h c H+ + atp c ATP C10H12N5O13P3 => ppi c Diphosphate + dpcoa c Dephospho-CoA  (cytosol)
   Genes: kdtB

255. h c+nadph c+t3c11vaceACP c→nadp c+octeACP c, EC 1.3.1.10
   h c H+ + nadph c Nicotinamide adenine dinucleotide phosphate - reduced + t3c11vaceACP c Trans-3-cis-11-vacceoyl-[acyl-carrier protein] => nadp c Nicotinamide adenine dinucleotide phosphate + octeACP c Cis-octadec-11-enoyl-[acyl-carrier protein] (n-C18:1)  (cytosol)
   Genes: Rv2857c or fabG1 or Rv1928c or Rv3530c or Rv0687 or Rv0769 or inhA

256. 23dhmb c+nadp c⇌alac S c+h c+nadph c, EC 1.1.1.86, 1.1.1.383
   23dhmb c (R)-2,3-Dihydroxy-3-methylbutanoate + nadp c Nicotinamide adenine dinucleotide phosphate <=> h c H+ + nadph c Nicotinamide adenine dinucleotide phosphate - reduced + alac S c (S)-2-Acetolactate  (cytosol)
   Genes: ilvC

257. h c+nadph c+opmeACP c→hpmeACP c+nadp c
   h c H+ + nadph c Nicotinamide adenine dinucleotide phosphate - reduced + opmeACP c 3-Oxo-pimeloyl-[acyl-carrier protein] methyl ester => nadp c Nicotinamide adenine dinucleotide phosphate + hpmeACP c 3-Hydroxypimeloyl-[acyl-carrier protein] methyl ester  (cytosol)
   Genes: Rv0765c or Rv2857c or Rv0945 or fabG1 or Rv0927c or Rv3530c or Rv0687 or Rv2766c or Rv0769 or Rv1714 or Rv1144 or Rv0484c or fabG2 or Rv1941 or Rv1928c or Rv3548c or Rv3559c or Rv3549c or Rv0148 or Rv2750 or fabG3

258. h c+nadh c+2.0nadp c+fdxr 42 c⇌nad c+2.0nadph c+fdxo 42 c
   h c H+ + nadh c Nicotinamide adenine dinucleotide - reduced + fdxr 42 c Ferredoxin (reduced form 4:2) + 2 nadp c Nicotinamide adenine dinucleotide phosphate <=> 2 nadph c Nicotinamide adenine dinucleotide phosphate - reduced + fdxo 42 c Ferredoxin (oxidized form 4:2) + nad c Nicotinamide adenine dinucleotide  (cytosol)

259. 2.0amet c+cpppg3 c+2.0nadph c+2.0fdxo 42 c→2.0co2 c+2.0dad 5 c+2.0h c+2.0met L c+2.0nadp c+pppg9 c+2.0fdxr 42 c
   2 nadph c Nicotinamide adenine dinucleotide phosphate - reduced + 2 fdxo 42 c Ferredoxin (oxidized form 4:2) + cpppg3 c Coproporphyrinogen III + 2 amet c S-Adenosyl-L-methionine => 2 h c H+ + 2 co2 c CO2 CO2 + 2 fdxr 42 c Ferredoxin (reduced form 4:2) + 2 nadp c Nicotinamide adenine dinucleotide phosphate + 2 met L c L-Methionine + 2 dad 5 c 5'-Deoxyadenosine + pppg9 c Protoporphyrinogen IX  (cytosol)
   Genes: hemN